Path2Models BMID000000141811: Phenylalanine metabolism
Organism: Bacillus coagulans 36D1
10 reactions and 21 genes.
The model assigns no subsystems; reactions are grouped by the KEGG pathway of their KEGG reaction, so a group may be only a fragment of its pathway. Arrows are two-way because the pipeline did not curate directions.

1. L-Phenylalanine:2-oxoglutarate aminotransferase (MNXR32168_i), EC 2.6.1.1, 2.6.1.24, 2.6.1.42, 2.6.1.5, 2.6.1.57, 2.6.1.58, 2.6.1.60, 2.6.1.7, 2.6.1.9
   2-oxoglutarate + L-phenylalanine ⇌ keto-phenylpyruvate + L-glutamate  (intracellular)
   Genes: Bcoa_2964 or Bcoa_0576 or Bcoa_2989
   KEGG R00694

2. D-Phenylalanine:2-oxoglutarate aminotransferase (MNXR14849_i), EC 2.6.1.21
   2-oxoglutarate + D-phenylalanine zwitterion ⇌ keto-phenylpyruvate + D-glutamate  (intracellular)
   Genes: Bcoa_2434
   KEGG R01582

3. D-phenylalanine:acceptor oxidoreductase (deaminating) (MNXR59246_i), EC 1.4.99.1
   H2O + D-phenylalanine zwitterion + an oxidized electron acceptor ⇌ NH4(+) + keto-phenylpyruvate + AH2  (intracellular)
   Genes: Bcoa_1669
   KEGG R01374

4. 2-phenylacetamide amidohydrolase (MNXR706_i), EC 3.5.1.4
   H(+) + H2O + 2-phenylacetamide ⇌ H(+) + NH4(+) + phenylacetate  (intracellular)
   Genes: Bcoa_0636 or Bcoa_0711 or Bcoa_1717 or Bcoa_1889
   KEGG R02540

5. L-phenylalanine:NAD+ oxidoreductase (deaminating) (MNXR7121_i), EC 1.4.1.20, 1.4.1.9
   H2O + NAD(+) + L-phenylalanine ⇌ H(+) + NADH(2-) + NH4(+) + keto-phenylpyruvate  (intracellular)
   Genes: Bcoa_0576 or Bcoa_2964 or Bcoa_2989
   KEGG R00688

6. phenylpropanoate:NAD+ delta2-oxidoreductase (MNXR15002_i), EC 1.3.1.31
   H(+) + NADH(2-) + (2E)-3-phenylprop-2-enoate ⇌ 3-phenylpropionate + NAD(+)  (intracellular)
   Genes: Bcoa_0725
   KEGG R02252

7. (S)-3-hydroxyacyl-CoA:NAD+ oxidoreductase (MNXR60328_i), EC 1.1.1.157, 1.1.1.35
   H(+) + NADH(2-) + 3-oxoadipyl-CoA(5-) ⇌ 3-hydroxyadipyl-CoA + NAD(+)  (intracellular)
   Genes: Bcoa_0582 or Bcoa_1578 or Bcoa_2835
   KEGG R06941

8. acetaldehyde:NAD+ oxidoreductase (CoA-acetylating) (MNXR353_i), EC 1.2.1.10
   H(+) + NADH(2-) + acetyl-CoA(4-) ⇌ CoA + acetaldehyde + NAD(+)  (intracellular)
   Genes: Bcoa_0619 or MetaCyc_GH5A_393_MONOMER or MetaCyc_GH5A_1691_MONOMER or MetaCyc_GH5A_2043_MONOMER or MetaCyc_GH5A_2302_MONOMER or MetaCyc_GH5A_2799_MONOMER or MetaCyc_GH5A_3212_MONOMER or MetaCyc_GH5A_3280_MONOMER
   KEGG R00228

9. L-Phenylalanine:oxygen oxidoreductase (deaminating) (MNXR10200_i), EC 1.4.3.2
   H2O + dioxygen + L-phenylalanine ⇌ NH4(+) + keto-phenylpyruvate + hydrogen peroxide  (intracellular)
   Genes: Bcoa_0576 or Bcoa_2964 or Bcoa_2989
   KEGG R00689

10. L-phenylalanine:pyruvate aminotransferase (MNXR8072_i), EC 2.6.1.58
   pyruvate + L-phenylalanine ⇌ keto-phenylpyruvate + L-alanine zwitterion  (intracellular)
   Genes: Bcoa_0576 or Bcoa_2964 or Bcoa_2989
   KEGG R00692